Transport, extracellular in Fusobacterium perfoetens ATCC 29250
Subsystem of EMBL GEMs Fusobacterium perfoetens ATCC 29250, a genome-scale metabolic model of Fusobacterium perfoetens ATCC 29250. It holds 37 reactions and 20 genes.
The model file names no subsystems; reactions are grouped by the subsystem or pathway that their identifiers have in BiGG, VMH, KEGG or MetaCyc, so a group may be only a fragment of its pathway.

- Acetoacetate [extracellular space] + H+ [extracellular space] <-> Acetoacetate [cytosol] + H+ [cytosol]. Acetoacetate transport via proton symport, no gene assigned.
- Acetaldehyde [extracellular space] <-> Acetaldehyde [cytosol]. Acetaldehyde reversible transport, spontaneous (no gene).
- N-Acetylneuraminate [extracellular space] + H+ [extracellular space] -> N-Acetylneuraminate [cytosol] + H+ [cytosol]. N-acetylneuraminate proton symport, no gene assigned.
- L-Alanine [extracellular space] + H+ [extracellular space] <-> L-Alanine [cytosol] + H+ [cytosol]. L alanine reversible transport via proton symport, encoded by T364_RS0102995 or T364_RS0103980 or T364_RS0106420.
- L-Alanine [extracellular space] + Sodium [extracellular space] -> L-Alanine [cytosol] + Sodium [cytosol]. Alanine-Sodium symporter, encoded by T364_RS0106420.
- L-Aspartate [extracellular space] + 2 H+ [extracellular space] -> L-Aspartate [cytosol] + 2 H+ [cytosol]. Aspartate transport via proton symport (2 H), encoded by T364_RS0104895.
- Benzoate [extracellular space] <-> Benzoate [cytosol]. Benzoate transport (diffusion), spontaneous (no gene).
- 1,5-Diaminopentane [cytosol] + H+ [extracellular space] + L-Lysine [extracellular space] -> H+ [cytosol] + L-Lysine [cytosol] + 1,5-Diaminopentane [extracellular space]. Lysine/Cadaverine antiporter, no gene assigned.
- CO2 [extracellular space] <-> CO2 [cytosol]. CO2 transporter via diffusion, spontaneous (no gene).
- H+ [extracellular space] + D-Lactate [extracellular space] <-> H+ [cytosol] + D-Lactate [cytosol]. D lactate transport via proton symport, encoded by T364_RS0102745.
- Ethanolamine [extracellular space] <-> Ethanolamine [cytosol]. Ethanolamine transport via diffusion  extracellular, encoded by T364_RS0100480.
- Fumarate [extracellular space] + 2 H+ [extracellular space] -> Fumarate [cytosol] + 2 H+ [cytosol]. Fumarate transport via proton symport (2 H), encoded by T364_RS0104895.
- Glycolate [extracellular space] + H+ [extracellular space] <-> Glycolate [cytosol] + H+ [cytosol]. Glycolate transport via proton symport, reversible, no gene assigned.
- Glycine [extracellular space] + H+ [extracellular space] <-> Glycine [cytosol] + H+ [cytosol]. Glycine reversible transport via proton symport, encoded by T364_RS0102995 or T364_RS0106420.
- Guanine [extracellular space] + H+ [extracellular space] -> Guanine [cytosol] + H+ [cytosol]. Guanine reversible transport via proton symport, encoded by T364_RS10210.
- H2O [extracellular space] <-> H2O [cytosol]. H2O transport via diffusion, spontaneous (no gene).
- Hydrogen sulfide [extracellular space] <-> Hydrogen sulfide [cytosol]. H2St, spontaneous (no gene).
- H+ [extracellular space] + Hypoxanthine [extracellular space] -> H+ [cytosol] + Hypoxanthine [cytosol]. Hypoxanthine reversible transport via proton symport, encoded by T364_RS10210.
- H+ [extracellular space] + Potassium [extracellular space] -> H+ [cytosol] + Potassium [cytosol]. Potassium reversible transport  via proton symport, encoded by T364_RS0100995 or T364_RS0101130.
- 2 H+ [extracellular space] + L-Malate [extracellular space] -> 2 H+ [cytosol] + L-Malate [cytosol]. Malate transport via proton symport (2 H), encoded by T364_RS0104895.
- Sodium [cytosol] + H+ [extracellular space] -> H+ [cytosol] + Sodium [extracellular space]. Sodium proton antiporter  HNA is 11, encoded by T364_RS0102135 or T364_RS0105415 or nhaC.
- 2 Sodium [cytosol] + 3 H+ [extracellular space] -> 3 H+ [cytosol] + 2 Sodium [extracellular space]. Sodium proton antiporter (H:NA is 1.5), encoded by T364_RS0101395.
- Nicotinamide [extracellular space] -> Nicotinamide [cytosol]. Nicotinamide acid uptake, no gene assigned.
- Ammonium [extracellular space] <-> Ammonium [cytosol]. Ammonia reversible transport, spontaneous (no gene).
- O2 [extracellular space] <-> O2 [cytosol]. O2 transport  diffusion, spontaneous (no gene).
- Sodium [extracellular space] + (R)-Pantothenate [extracellular space] <-> Sodium [cytosol] + (R)-Pantothenate [cytosol]. Pantothenate sodium symporter, encoded by T364_RS0105045.
- H+ [extracellular space] + L-Proline [extracellular space] <-> H+ [cytosol] + L-Proline [cytosol]. L proline reversible transport via proton symport, encoded by putP.
- Sodium [extracellular space] + L-Proline [extracellular space] -> Sodium [cytosol] + L-Proline [cytosol]. Na+/Proline-L symporter, encoded by putP.
- Ornithine [cytosol] + Putrescine [extracellular space] <-> Putrescine [cytosol] + Ornithine [extracellular space]. Putrescine/ornithine antiporter, encoded by T364_RS0101895.
- Sodium [extracellular space] + L-Serine [extracellular space] -> Sodium [cytosol] + L-Serine [cytosol]. L-serine via sodium symport, encoded by sstT.
- Spermidine [cytosol] + H+ [extracellular space] -> H+ [cytosol] + Spermidine [extracellular space]. Spermidine transport out via proton antiport, no gene assigned.
- H+ [extracellular space] + Thiamin [extracellular space] -> H+ [cytosol] + Thiamin [cytosol]. Thiamine transport in via proton symport, no gene assigned.
- Sodium [extracellular space] + L-Threonine [extracellular space] -> Sodium [cytosol] + L-Threonine [cytosol]. L-threonine  via sodium symport, encoded by sstT.
- Uracil [extracellular space] <-> Uracil [cytosol]. Uracil transport via facilated diffusion, encoded by T364_RS0100545.
- Succinate [cytosol] + Citrate [extracellular space] -> Citrate [cytosol] + Succinate [extracellular space]. Citrate transport via succinate antiport, encoded by T364_RS0105125.
- 2 H+ [extracellular space] + Succinate [extracellular space] -> 2 H+ [cytosol] + Succinate [cytosol]. Succinate transport via proton symport (2 H), encoded by T364_RS0104895.
- H+ [extracellular space] + Succinate [extracellular space] <-> H+ [cytosol] + Succinate [cytosol]. Succinate transport via proton symport, encoded by T364_RS0104910.

Genes: T364_RS0102995, T364_RS0103980, T364_RS0106420, T364_RS0104895, T364_RS0105125, T364_RS0102745, T364_RS0100480, T364_RS10210, T364_RS0100995, T364_RS0101130, T364_RS0102135, T364_RS0105415, nhaC, T364_RS0101395, T364_RS0105045, putP, T364_RS0101895, sstT, T364_RS0104910, T364_RS0100545